GCA_013393365.1 (dienerlab/2026_strain_course): pyruvate fermentation to ethanol II
Organism: an organism or community that the file does not name
19 reactions and 5 genes.

1. pyruvate:thiamin diphosphate acetaldehydetransferase (decarboxylating) (rxn00011_c0), EC 2.2.1.6
   H+ + Pyruvate + TPP => CO2 + 2-Hydroxyethyl-ThPP  (cytosol)
   Genes: AP022321_1_1394 or AP022321_1_493 or AP022321_1_867

2. Ethanol:NAD+ oxidoreductase (rxn00543_c0), EC 1.1.1.1
   NAD + Ethanol <=> H+ + NADH + Acetaldehyde  (cytosol)
   Genes: AP022321_1_1810

3. Glycerol:NAD+ oxidoreductase (rxn00763_c0), EC 1.1.1.21
   NAD + Glycerol <=> H+ + NADH + D-Glyceraldehyde  (cytosol)
   Genes: AP022321_1_1651 or AP022321_1_1810

4. Retinol:NAD+ oxidoreductase (rxn01530_c0), EC 1.1.1.1
   NAD + Retinol <=> H+ + NADH + Retinal  (cytosol)
   Genes: AP022321_1_1810

5. (R)-Mevalonate:NAD+ oxidoreductase (rxn01608_c0), EC 1.1.1.1
   NADH + Mevaldate => NAD + Mevalonic acid  (cytosol)
   Genes: AP022321_1_1810

6. Propane-1,3-diol:NAD+ 1-oxidoreductase (rxn01710_c0), EC 1.1.1.1
   H+ + NADH + Propanal <=> NAD + Optal  (cytosol)
   Genes: AP022321_1_1810

7. Phenylethylalcohol:NAD+ oxidoreductase (rxn01902_c0), EC 1.1.1.1
   NAD + 2-phenylethanol <=> H+ + NADH + alpha-Tolualdehyde  (cytosol)
   Genes: AP022321_1_1810

8. 4-Hydroxyphenylethanol:NAD+ oxidoreductase (rxn02996_c0), EC 1.1.1.1
   NAD + Tyrosol <=> H+ + NADH + 4-Hydroxyphenylacetaldehyde  (cytosol)
   Genes: AP022321_1_1810

9. rxn03282 (rxn03282_c0), EC 1.1.1.1
   NAD + 5beta-Cholestane-3alpha,7alpha,26-triol <=> H+ + NADH + 3alpha,7alpha-Dihydroxy-5beta-cholestan-26-al  (cytosol)
   Genes: AP022321_1_1810

10. 3,4-Dihydroxyphenylethyleneglycol:NAD+ oxidoreductase (rxn03333_c0), EC 1.1.1.1
   NAD + 3,4-Dihydroxyphenylethyleneglycol <=> H+ + NADH + 3,4-Dihydroxymandelaldehyde  (cytosol)
   Genes: AP022321_1_1810

11. 3-Methylbutanol:NAD(P) oxidoreductase (rxn03955_c0), EC 1.1.1.1
   NAD + Isoamyl alcohol <=> H+ + NADH + 3-Methylbutanal  (cytosol)
   Genes: AP022321_1_1810

12. 1-hydroxymethylnaphthalene:NAD+ oxidoreductase (rxn04726_c0), EC 1.1.1.1
   NAD + 1-Naphthalenemethanol <=> H+ + NADH + 1-Naphthaldehyde  (cytosol)
   Genes: AP022321_1_1810

13. (2-naphthyl)methanol:NAD+ oxidoreductase (rxn04736_c0), EC 1.1.1.1
   NAD + (2-Naphthyl)methanol <=> H+ + NADH + 2-Naphthaldehyde  (cytosol)
   Genes: AP022321_1_1810

14. Trichloroethanol:NAD+ oxidoreductase (rxn04908_c0), EC 1.1.1.1
   H+ + NADH + Chloral hydrate => H2O + NAD + Trichloroethanol  (cytosol)
   Genes: AP022321_1_1810

15. alcophosphamide:NAD+ oxidoreductase (rxn11809_c0), EC 1.1.1.1
   H+ + NADH + Aldophosphamide <=> NAD + Alcophosphamide  (cytosol)
   Genes: AP022321_1_1810

16. 2-phenyl-1,3-propanediol monocarbamate:NAD+ oxidoreductase (rxn11834_c0), EC 1.1.1.1
   NAD + 2-Phenyl-1,3-propanediol monocarbamate <=> H+ + NADH + 3-Carbamoyl-2-phenylpropionaldehyde  (cytosol)
   Genes: AP022321_1_1810

17. 4-hydroxy-5-phenyltetrahydro-1,3-oxazin-2-one:NAD+ oxidoreductase (rxn11838_c0), EC 1.1.1.1
   NAD + 4-Hydroxy-5-phenyltetrahydro-1,3-oxazin-2-one <=> H+ + NADH + 5-Phenyl-1,3-oxazinane-2,4-dione  (cytosol)
   Genes: AP022321_1_1810

18. trans-3-Chloro-2-propene-1-ol:NAD+ oxidoreductase (rxn14054_c0), EC 1.1.1.1
   NAD + trans-3-Chloro-2-propene-1-ol <=> H+ + NADH + 3-Chloroallyl aldehyde  (cytosol)
   Genes: AP022321_1_1810

19. cis-3-Chloro-2-propene-1-ol:NAD+ oxidoreductase (rxn14089_c0), EC 1.1.1.1
   NAD + cis-3-Chloro-2-propene-1-ol <=> H+ + NADH + cis-3-Chloroallyl aldehyde  (cytosol)
   Genes: AP022321_1_1810